One subsystem of GCA_013393365.1 (dienerlab/2026_strain_course), a genome-scale metabolic model of an organism or community that the file does not name: 37 reactions and 7 genes.

1. ATP phosphohydrolase (protein-secreting), EC 7.1.2.2
   H2O + ATP -> Phosphate + H+ + ADP  (cytosol)
   Genes: AP022321_1_1493
   KEGG R00086; MetaNetX MNXR96131

2. NAD+ phosphohydrolase, EC 3.6.1.23, 3.6.1.9
   H2O + NAD -> 2 H+ + AMP + Nicotinamide ribonucleotide  (cytosol)
   Genes: AP022321_1_449
   KEGG R00103; MetaNetX MNXR101861

3. ATP:2'-deoxy-5-hydroxymethylcytidine-5'-diphosphate phosphotransferase, EC 2.7.4.6
   ATP + 2'-Deoxy-5-hydroxymethylcytidine-5'-diphosphate <-> ADP + 2'-Deoxy-5-hydroxymethylcytidine-5'-triphosphate  (cytosol)
   KEGG R00139; MetaNetX MNXR106405

4. ATP:UDP phosphotransferase, EC 2.7.4.6
   ATP + UDP <-> ADP + UTP  (cytosol)
   KEGG R00156; MetaNetX MNXR101935

5. Uridine triphosphate pyrophosphohydrolase, EC 3.6.1.23, 3.6.1.9
   H2O + UTP -> PPi + 2 H+ + UMP  (cytosol)
   Genes: AP022321_1_449
   KEGG R00662; MetaNetX MNXR102055

6. FAD nucleotidohydrolase, EC 3.6.1.23, 3.6.1.9
   H2O + FAD -> 2 H+ + AMP + FMN  (cytosol)
   Genes: AP022321_1_449
   KEGG R00160; MetaNetX MNXR99209

7. TMDSf, EC 2.1.1.45
   5-10-Methylenetetrahydrofolate + dUMP + FMNH2 <-> H+ + FMN + Tetrahydrofolate + dTMP  (cytosol)
   Genes: AP022321_1_1348

8. UDP-glucose glucophosphohydrolase, EC 3.6.1.23, 3.6.1.9
   H2O + UDP-glucose -> 2 H+ + UMP + Glucose-1-phosphate  (cytosol)
   Genes: AP022321_1_449
   MetaNetX MNXR105070

9. ATP:GDP phosphotransferase, EC 2.7.4.6
   ATP + GDP <-> ADP + GTP  (cytosol)
   KEGG R00330; MetaNetX MNXR96119

10. ATP:nucleoside-diphosphate phosphotransferase, EC 2.7.4.6
   ATP + NDP <-> ADP + NTP  (cytosol)
   KEGG R00331; MetaNetX MNXR106478

11. GTP diphosphohydrolase (diphosphate-forming), EC 3.6.1.23, 3.6.1.9
   H2O + GTP -> PPi + 2 H+ + GMP  (cytosol)
   Genes: AP022321_1_449
   KEGG R00426; MetaNetX MNXR102052

12. 3'-phosphoadenylyl-sulfate sulfohydrolase, EC 3.6.1.23, 3.6.1.9
   H2O + 3-phosphoadenylylsulfate -> 2 H+ + Adenosine 3-5-bisphosphate + Sulfate  (cytosol)
   Genes: AP022321_1_449
   KEGG R00507; MetaNetX MNXR102378

13. ATP:CDP phosphotransferase, EC 2.7.4.6
   ATP + CDP <-> ADP + CTP  (cytosol)
   KEGG R00570; MetaNetX MNXR101936

14. ATP:IDP phosphotransferase, EC 2.7.4.6
   ATP + IDP <-> ADP + ITP  (cytosol)
   KEGG R00722; MetaNetX MNXR101941

15. Inosine 5'-triphosphate pyrophosphohydrolase, EC 3.6.1.23, 3.6.1.9
   H2O + ITP -> PPi + 2 H+ + IMP  (cytosol)
   Genes: AP022321_1_449
   KEGG R00720; MetaNetX MNXR102056

16. ATP:dTDP phosphotransferase, EC 2.7.4.6
   ATP + dTDP <-> ADP + TTP  (cytosol)
   KEGG R02093; MetaNetX MNXR101937

17. XTP pyrophosphohydrolase, EC 3.6.1.23, 3.6.1.9
   H2O + XTP -> PPi + 2 H+ + XMP  (cytosol)
   Genes: AP022321_1_449
   KEGG R02720; MetaNetX MNXR102051

18. Deamino-NAD+ nucleotidohydrolase, EC 3.6.1.23, 3.6.1.9
   H2O + Deamido-NAD -> 2 H+ + AMP + Nicotinate ribonucleotide  (cytosol)
   Genes: AP022321_1_449
   KEGG R03004; MetaNetX MNXR97624

19. Dephospho-CoA nucleotidohydrolase, EC 3.6.1.23, 3.6.1.9
   H2O + Dephospho-CoA -> 2 H+ + AMP + Phosphopantetheine  (cytosol)
   Genes: AP022321_1_449
   KEGG R03036; MetaNetX MNXR97763

20. ATP:dIDP phosphotransferase, EC 2.7.4.6
   ATP + dIDP <-> ADP + dITP  (cytosol)
   KEGG R03530; MetaNetX MNXR101934

21. 2'-Deoxyinosine-5'-triphosphate pyrophosphohydrolase, EC 3.6.1.23, 3.6.1.9
   H2O + dITP -> PPi + 2 H+ + dIMP  (cytosol)
   Genes: AP022321_1_449
   KEGG R03531; MetaNetX MNXR102050

22. Dinucleotide nucleotidohydrolase, EC 3.6.1.23, 3.6.1.9
   H2O + Dinucleotide -> 2 Mononucleotide  (cytosol)
   Genes: AP022321_1_449
   KEGG R00056; MetaNetX MNXR106363

23. ATP:deoxynucleoside-phosphate phosphotransferase, EC 2.7.4.25, 2.7.4.14, 2.7.4.13
   ATP + Deoxynucleoside phosphate <-> ADP + Deoxynucleoside diphosphate  (cytosol)
   Genes: AP022321_1_985

24. inosine triphosphate pyrophosphatase, EC 3.6.1.23, 3.6.1.9
   H2O + 6-Thioinosine-5'-triphosphate -> PPi + H+ + 6-Thioinosine 5'-monophosphate  (cytosol)
   Genes: AP022321_1_449
   KEGG R08243; MetaNetX MNXR111800

25. ATP:dADP phosphotransferase, EC 2.7.4.6
   ATP + dADP <-> ADP + dATP  (cytosol)
   KEGG R01137; MetaNetX MNXR101940

26. 2'-Deoxyguanosine 5'-triphosphate diphosphohydrolase, EC 3.6.1.23, 3.6.1.9
   H2O + dGTP -> PPi + 2 H+ + dGMP  (cytosol)
   Genes: AP022321_1_449
   KEGG R01855; MetaNetX MNXR102049

27. ATP:(d)GMP phosphotransferase, EC 2.7.4.8
   H+ + ATP + dGMP <-> ADP + dGDP  (cytosol)
   Genes: AP022321_1_973
   KEGG R02090; MetaNetX MNXR97320

28. ATP:dGDP phosphotransferase, EC 2.7.4.6
   ATP + dGDP <-> ADP + dGTP  (cytosol)
   KEGG R01857; MetaNetX MNXR96118

29. dUTP nucleotidohydrolase, EC 3.6.1.23, 3.6.1.9
   H2O + dUTP -> PPi + 2 H+ + dUMP  (cytosol)
   Genes: AP022321_1_449
   KEGG R02100; MetaNetX MNXR97822

30. 5,10-Methylenetetrahydrofolate:dUMP C-methyltransferase, EC 2.1.1.45
   5-10-Methylenetetrahydrofolate + dUMP -> Dihydrofolate + dTMP  (cytosol)
   Genes: AP022321_1_1348
   KEGG R02101; MetaNetX MNXR104889

31. ATP:dCDP phosphotransferase, EC 2.7.4.6
   ATP + dCDP <-> ADP + dCTP  (cytosol)
   KEGG R02326; MetaNetX MNXR101939

32. ATP:dUDP phosphotransferase, EC 2.7.4.6
   ATP + dUDP <-> ADP + dUTP  (cytosol)
   KEGG R02331; MetaNetX MNXR101938

33. 2'-Deoxyadenosine 5'-diphosphate:oxidized-thioredoxin 2'-oxidoreductase, EC 1.17.4.1
   ADP + trdrd -> H2O + dADP + trdox  (cytosol)
   Genes: AP022321_1_1614 and AP022321_1_1615
   KEGG R02017; MetaNetX MNXR104060

34. 2'-Deoxyribonucleoside diphosphate:oxidized-thioredoxin 2'-oxidoreductase, EC 1.17.4.1
   H2O + trdox + 2'-Deoxyribonucleoside diphosphate <-> trdrd + Ribonucleoside diphosphate  (cytosol)
   Genes: AP022321_1_1614 and AP022321_1_1615
   KEGG R04294; MetaNetX MNXR108790

35. 2'-Deoxyguanosine 5'-diphosphate:oxidized-thioredoxin 2'-oxidoreductase, EC 1.17.4.1
   GDP + trdrd -> H2O + dGDP + trdox  (cytosol)
   Genes: AP022321_1_1614 and AP022321_1_1615
   KEGG R02019; MetaNetX MNXR104062

36. 2'-Deoxyuridine 5'-diphosphate:oxidized-thioredoxin 2'-oxidoreductase, EC 1.17.4.1
   UDP + trdrd -> H2O + dUDP + trdox  (cytosol)
   Genes: AP022321_1_1614 and AP022321_1_1615
   KEGG R02018; MetaNetX MNXR104066

37. 2'-Deoxycytidine diphosphate:oxidized-thioredoxin 2'-oxidoreductase, EC 1.17.4.1
   CDP + trdrd -> H2O + dCDP + trdox  (cytosol)
   Genes: AP022321_1_1614 and AP022321_1_1615
   KEGG R02024; MetaNetX MNXR104064

Genes: AP022321_1_1493, AP022321_1_449, AP022321_1_973, AP022321_1_1348, AP022321_1_1614, AP022321_1_1615, AP022321_1_985

Subsystem: pyrimidine deoxyribonucleotides de novo biosynthesis I